Biosynthesis of nucleotide sugars - Aspergillus puulaauensis
KEGG pathway apuu01250
Organism: Aspergillus puulaauensis (Eukaryotes > Fungi > Ascomycetes > Eurotiomycetes)
Genes are placed on KEGG's reference pathway by orthology. The organism may not use every step.
Class: Pathway map

UDP-GlcNAc biosynthesis, eukaryotes, Fru-6P => UDP-GlcNAc (module M00892, complete in this genome)
Step 1: D-Fructose 6-phosphate => D-Glucosamine 6-phosphate. L-Glutamine + D-Fructose 6-phosphate <=> L-Glutamate + D-Glucosamine 6-phosphate (R00768, EC 2.6.1.16). Catalysed by glutamine---fructose-6-phosphate transaminase (isomerizing): GFA1 (APUU_41185A).
Step 2: D-Glucosamine 6-phosphate => N-Acetyl-D-glucosamine 6-phosphate. Acetyl-CoA + D-Glucosamine 6-phosphate <=> CoA + N-Acetyl-D-glucosamine 6-phosphate (R02058, EC 2.3.1.4). Catalysed by glucosamine-phosphate N-acetyltransferase: GNA1 (APUU_10444A).
Step 3: N-Acetyl-D-glucosamine 6-phosphate <=> N-Acetyl-alpha-D-glucosamine 1-phosphate (R08193, EC 5.4.2.3). Catalysed by phosphoacetylglucosamine mutase: PCM1 (APUU_60479A).
Step 4: N-Acetyl-alpha-D-glucosamine 1-phosphate => UDP-N-acetyl-alpha-D-glucosamine. UTP + N-Acetyl-alpha-D-glucosamine 1-phosphate <=> Diphosphate + UDP-N-acetyl-alpha-D-glucosamine (R00416, EC 2.7.7.23). Catalysed by UDP-N-acetylglucosamine/UDP-N-acetylgalactosamine diphosphorylase: UAP1 (APUU_31557A).

UDP-Glc biosynthesis, Glc => UDP-Glc (module M00549, complete in this genome)
Step 1: alpha-D-Glucose => alpha-D-Glucose 6-phosphate. ATP + alpha-D-Glucose <=> ADP + alpha-D-Glucose 6-phosphate (R01786, EC 2.7.1.1). Catalysed by hexokinase: GLK1 (APUU_10423A), APUU_60503A, APUU_80043S, HXK1 (APUU_80588S).
Step 2: alpha-D-Glucose 6-phosphate => D-Glucose 1-phosphate. D-Glucose 1-phosphate <=> alpha-D-Glucose 6-phosphate (R00959, EC 5.4.2.2). Catalysed by phosphoglucomutase: PGM2 (APUU_30702S), PGM3 (APUU_70796A).
Step 3: D-Glucose 1-phosphate => UDP-glucose. UTP + D-Glucose 1-phosphate <=> Diphosphate + UDP-glucose (R00289, EC 2.7.7.9). Catalysed by UTP--glucose-1-phosphate uridylyltransferase: UGP1 (APUU_31616A).

GDP-Man biosynthesis, Man => GDP-Man (module M01015, complete in this genome)
Step 1: D-Mannose => D-Mannose 6-phosphate. ATP + D-Mannose <=> ADP + D-Mannose 6-phosphate (R01326, EC 2.7.1.1). Catalysed by hexokinase: GLK1, APUU_60503A, APUU_80043S, HXK1.
Step 2: D-Mannose 6-phosphate <=> D-Mannose 1-phosphate (R01818, EC 5.4.2.8). Catalysed by phosphomannomutase: SEC53 (APUU_41156S).
Step 3: D-Mannose 1-phosphate => GDP-mannose. GTP + D-Mannose 1-phosphate <=> Diphosphate + GDP-mannose (R00885, EC 2.7.7.13). Catalysed by mannose-1-phosphate guanylyltransferase: PSA2 (APUU_21155S), MPG1 (APUU_40945A).

UDP-Gal biosynthesis, Gal => UDP-Gal (module M00554, complete in this genome)
Step 1: alpha-D-Galactose => alpha-D-Galactose 1-phosphate. ATP + alpha-D-Galactose <=> ADP + alpha-D-Galactose 1-phosphate (R01092, EC 2.7.1.6). Catalysed by galactokinase: GAL1 (APUU_30900A).
Step 2: alpha-D-Galactose 1-phosphate => UDP-alpha-D-galactose. UDP-glucose + alpha-D-Galactose 1-phosphate <=> D-Glucose 1-phosphate + UDP-alpha-D-galactose (R00955, EC 2.7.7.12). Catalysed by UDPglucose--hexose-1-phosphate uridylyltransferase: GAL7 (APUU_51114A).

UDP-Galf biosynthesis, UDP-Glc => UDP-Galf (module M01004, complete in this genome)
Step 1: UDP-glucose <=> UDP-alpha-D-galactose (R00291, EC 5.1.3.2). Catalysed by UDP-glucose 4-epimerase: APUU_10525S, APUU_30595A, GAL10 (APUU_71023A).
Step 2: UDP-alpha-D-galactose <=> UDP-alpha-D-galactofuranose (R00505, EC 5.4.99.9). Catalysed by UDP-galactopyranose mutase: APUU_30402S.

Further reactions
  D-Fructose 6-phosphate <=> D-Mannose 6-phosphate. D-Mannose 6-phosphate <=> D-Fructose 6-phosphate (R00772, EC 5.3.1.8). Catalysed by mannose-6-phosphate isomerase: PMI1 (APUU_11359S).
  N-Acetyl-alpha-D-galactosamine 1-phosphate => UDP-N-acetyl-D-galactosamine. UTP + N-Acetyl-alpha-D-galactosamine 1-phosphate <=> Diphosphate + UDP-N-acetyl-D-galactosamine (R10183, EC 2.7.7.83). Catalysed by UDP-N-acetylglucosamine/UDP-N-acetylgalactosamine diphosphorylase: UAP1.
  UDP-glucose => UDP-glucuronate. UDP-glucose + H2O + 2 NAD+ <=> UDP-glucuronate + 2 NADH + 2 H+ (R00286, EC 1.1.1.22). Catalysed by UDPglucose 6-dehydrogenase: APUU_31664A.
  myo-Inositol => D-Glucuronate. myo-Inositol + Oxygen <=> D-Glucuronate + H2O (R01184, EC 1.13.99.1). Catalysed by inositol oxygenase: APUU_11030A.
  alpha-D-Glucose 6-phosphate <=> D-Fructose 6-phosphate (R13199, EC 5.3.1.9). Catalysed by glucose-6-phosphate isomerase: PGI1 (APUU_11126S).
  D-Fructose => D-Fructose 6-phosphate. ATP + D-Fructose <=> ADP + D-Fructose 6-phosphate (R00760, EC 2.7.1.1). Catalysed by hexokinase: GLK1, APUU_60503A, APUU_80043S, HXK1.
  D-Glucosamine => D-Glucosamine 6-phosphate. ATP + D-Glucosamine <=> ADP + D-Glucosamine 6-phosphate (R01961, EC 2.7.1.1). Catalysed by hexokinase: GLK1, APUU_60503A, APUU_80043S, HXK1.

Modules complete in this genome
  UDP-Glc biosynthesis, Glc => UDP-Glc (M00549)
  UDP-Gal biosynthesis, Gal => UDP-Gal (M00554)
  UDP-GlcNAc biosynthesis, eukaryotes, Fru-6P => UDP-GlcNAc (M00892)
  UDP-Galf biosynthesis, UDP-Glc => UDP-Galf (M01004)
  GDP-Man biosynthesis, Man => GDP-Man (M01015)
  GDP-Man biosynthesis, Fru-6P => GDP-Man (M01000)
